1507806.50 (emmamglass/PATHGENN): Pyruvate metabolism
Organism: Campylobacter fetus subsp. testudinum
8 reactions and 10 genes.
The model file names no subsystems; reactions are grouped by the subsystem or pathway that their identifiers have in BiGG, VMH, KEGG or MetaCyc, so a group may be only a fragment of its pathway.
Identifiers like mcak:MCCS_05850 are KEGG genes, often of other species, which seem to stand in for this genome's matching genes.

1. Glyoxalase Ii (rxn33079_c), EC 3.1.2.6
   (R)-S-Lactoylglutathione + H2O <-> GSH + D-Lactate + H+  (cytosol)
   Genes: haxi:HAALTHF_35130n or mcak:MCCS_05850 or camp:CFT03427_1056 or gmr:GmarT_49660

2. Acylphosphatase (rxn34196_c), EC 3.6.1.7
   Acetylphosphate + H2O -> Phosphate + Acetate + H+  (cytosol)
   Genes: vao:FA707_03360

3. (S)-Malate:(acceptor) oxidoreductase (rxn00935_c), EC 1.1.5.4
   L-Malate + FAD <-> Oxaloacetate + FADH2  (cytosol)
   Genes: camp:CFT03427_0631

4. Aldehyde Dehydrogenase (rxn38862_c), EC 1.2.1.22, 1.2.1.23, 1.2.1.3
   H2O + NAD + 2-Oxopropanal <-> NADH + Pyruvate + 2 H+  (cytosol)
   Genes: camp:CFT03427_0071

5. L-Lactate Dehydrogenase (Ferricytochrome) (rxn35452_c), EC 1.1.2.3
   L-Lactate + 2 Cytochrome c3+ <-> Pyruvate + 2 H+ + 2 Cytochrome c2+  (cytosol)
   Genes: spiu:SPICUR_03650

6. NTP:pyruvate O2-phosphotransferase (rxn01667_c), EC 2.7.1.40
   NTP + Pyruvate <-> NDP + Phosphoenolpyruvate + H+  (cytosol)
   Genes: camp:CFT03427_0633

7. Malate Dehydrogenase (Oxaloacetate Decarboxylating) (Nadp+) (rxn27983_c), EC 1.1.1.40
   NADP + L-Malate <-> NADPH + CO2 + Pyruvate  (cytosol)
   Genes: camp:CFT03427_1517

8. (S)-lactaldehyde:NAD+ oxidoreductase (rxn30087_c), EC 1.2.1.-, 1.2.1.21, 1.2.1.22
   H2O + NAD + L-Lactaldehyde <-> NADH + 2 H+ + L-Lactate  (cytosol)
   Genes: camp:CFT03427_0071